One subsystem of MCF7_ecModel (SysBioChalmers/EnzymeConstrained_humanModels), a genome-scale metabolic model of Homo sapiens: 129 reactions and 111 genes.

- ATP [mitochondria] + H2O [mitochondria] + 6.69344e-07 prot_Q9BY32 [extracellular] → AMP [mitochondria] + PPi [mitochondria]. (No1), encoded by ITPA.
- ADP + H2O → pmet_HMR_3999 in the extracellular. (arm), encoded by ENTPD1 or ENTPD8.
- ATP [cytosol] + thymidine [cytosol] + 9.85028e-07 prot_P04183 [extracellular] → ADP [cytosol] + dTMP [cytosol]. (No1), encoded by TK1.
- H2O + UTP → pmet_HMR_4061 in the extracellular. (arm), encoded by ENTPD1 or ENTPD8.
- GTP + H2O → pmet_HMR_4136 in the extracellular. (arm), encoded by ENTPD2 or DNM2 or DNM1L or EEF1A2 or DNM1 or ENTPD1 or EFL1 or EEF1A1 or GFM2 or EEF2 or GFM1 or CANT1 or TUFM or ENTPD5 or ENTPD8 or ENTPD4 or ENTPD6.
- ATP + cytidine → pmet_HMR_4180 in the cytosol. (arm), encoded by UCK1 or UCK2 or UCKL1.
- ATP + sulfate → pmet_HMR_4185 in the cytosol. (arm), encoded by PAPSS1 or PAPSS2.
- adenylyl sulfate + ATP → pmet_HMR_4186 in the cytosol. (arm), encoded by PAPSS1 or PAPSS2.
- H2O + IDP → pmet_HMR_4342 in the extracellular. (arm), encoded by ENTPD2 or ENTPD1 or CANT1 or ENTPD5 or ENTPD8 or ENTPD4 or ENTPD6.
- ATP [mitochondria] + thymidine [mitochondria] + 9.85028e-07 prot_O00142 [extracellular] → ADP [mitochondria] + dTMP [mitochondria]. (No1), encoded by TK2.
- ATP [cytosol] + deoxyadenosine [cytosol] + 1.54321e-06 prot_P00813 [extracellular] → ADP [cytosol] + dAMP [cytosol]. (No1), encoded by ADA.
- 10-formyl-THF [cytosol] + GAR [cytosol] + 3.7037e-05 prot_P22102 [extracellular] → N-formyl-GAR [cytosol] + THF [cytosol]. (No1), encoded by GART.
- ATP [mitochondria] + deoxyuridine [mitochondria] + 5.24109e-05 prot_O00142 [extracellular] → ADP [mitochondria] + dUMP [mitochondria]. (No1), encoded by TK2.
- ATP [mitochondria] + dUMP [mitochondria] + 5.78704e-05 prot_P23919 [extracellular] → ADP [mitochondria] + dUDP [mitochondria]. (No1), encoded by DTYMK.
- dUMP + H2O → pmet_HMR_6626 in the mitochondria. (arm), encoded by NT5C or NT5M.
- DNA + H2O → pmet_HMR_7163 in the cytosol. (arm), encoded by RAD1 or RAD9A or TREX2.
- ADP [mitochondria] + GDP [mitochondria] + 2.37417e-06 prot_Q9UIJ7 [extracellular] → AMP [mitochondria] + GTP [mitochondria]. (No1), encoded by AK3.
- 2 UDP [cytosol] + 1.47754e-06 prot_P30085 [extracellular] → UMP [cytosol] + UTP [cytosol]. (No1), encoded by CMPK1.
- CTP [cytosol] + UMP [cytosol] + 1.47754e-06 prot_P30085 [extracellular] → CDP [cytosol] + UDP [cytosol]. (reversible) (No1), encoded by CMPK1.
- CDP [cytosol] + GDP [cytosol] + 7.30994e-06 prot_P30085 [extracellular] → CMP [cytosol] + GTP [cytosol]. (No1), encoded by CMPK1.
- ADP [cytosol] + CDP [cytosol] + 1.47754e-06 prot_P30085 [extracellular] → ATP [cytosol] + CMP [cytosol]. (No1), encoded by CMPK1.
- 0.18 ADP [cytosol] + 0.3 CDP [cytosol] + 0.34 GDP [cytosol] + 0.18 UDP [cytosol] + 3.7037e-06 prot_Q8TCS8 [extracellular] → Pi [cytosol] + RNA [cytosol]. (No1), encoded by PNPT1.
- H2O + RNA → pmet_HMR_7164 in the cytosol. (arm), encoded by RAD1 or RAD9A or TREX2.
- CDP [cytosol] + UDP [cytosol] + 1.47754e-06 prot_P30085 [extracellular] → CTP [cytosol] + UMP [cytosol]. (No1), encoded by CMPK1.
- 0.18 ATP + 0.3 CTP + 0.34 GTP + 0.18 UTP → pmet_HMR_7161 in the cytosol. (arm), encoded by POLR2J or POLR3B or RIPOR1 or POLR2B or POLR3E or POLR1H or POLR1A or TUT7 or PAPOLA or POLR2E or POLRMT or POLR2F or POLR2C or POLR2I or MTPAP or POLR3G or PAPOLG or POLR3GL or POLR1B or POLR3F or POLR1E or POLR2D or POLR2K or POLR3A or TUT1 or POLR3K or POLR2H or TENT2 or POLR2G or POLR3D or POLR1C or POLR2L or NQO1 or ENSG00000181222 or POLR3C or ENSG00000186184.
- CTP [cytosol] + dCMP [cytosol] + 3.80518e-06 prot_P30085 [extracellular] → CDP [cytosol] + dCDP [cytosol]. (reversible) (No1), encoded by CMPK1.
- CDP [cytosol] + dGDP [cytosol] + 1.47754e-06 prot_P30085 [extracellular] → CMP [cytosol] + dGTP [cytosol]. (No1), encoded by CMPK1.
- 0.3 dATP + 0.2 dCTP + 0.2 dGTP + 0.3 dTTP → pmet_HMR_7160 in the cytosol. (arm), encoded by REV3L or POLA2 or POLQ or POLD1 or POLB or POLD3 or POLE2 or POLI or POLA1 or POLD2 or RFC5 or TENT4A or POLE4 or POLK or POLM or MYBBP1A or POLG or POLE3 or POLL or POLH or POLD4 or POLE or POLG2.
- dGTP [cytosol] + UMP [cytosol] + 1.47754e-06 prot_P30085 [extracellular] → dGDP [cytosol] + UDP [cytosol]. (reversible) (No1), encoded by CMPK1.
- dGDP [cytosol] + UDP [cytosol] + 1.47754e-06 prot_P30085 [extracellular] → dGTP [cytosol] + UMP [cytosol]. (No1), encoded by CMPK1.
- CMP [cytosol] + dGTP [cytosol] + 2.13675e-06 prot_P30085 [extracellular] → CDP [cytosol] + dGDP [cytosol]. (reversible) (No1), encoded by CMPK1.
- CDP [cytosol] + dCDP [cytosol] + 1.47754e-06 prot_P30085 [extracellular] → CTP [cytosol] + dCMP [cytosol]. (No1), encoded by CMPK1.
- CMP [cytosol] + CTP [cytosol] + 2.13675e-06 prot_P30085 [extracellular] → 2 CDP [cytosol]. (reversible) (No1), encoded by CMPK1.
- 2 CDP [cytosol] + 1.47754e-06 prot_P30085 [extracellular] → CMP [cytosol] + CTP [cytosol]. (No1), encoded by CMPK1.
- CDP [cytosol] + UDP [cytosol] + 1.47754e-06 prot_P30085 [extracellular] → CMP [cytosol] + UTP [cytosol]. (No1), encoded by CMPK1.
- UMP [cytosol] + UTP [cytosol] + 1.47754e-06 prot_P30085 [extracellular] → 2 UDP [cytosol]. (reversible) (No1), encoded by CMPK1.
- dCMP [cytosol] + UTP [cytosol] + 3.80518e-06 prot_P30085 [extracellular] → dCDP [cytosol] + UDP [cytosol]. (reversible) (No1), encoded by CMPK1.
- dCDP [cytosol] + H2O [cytosol] + 2.98686e-05 prot_Q9H773 [extracellular] → dCMP [cytosol] + Pi [cytosol]. (No1), encoded by DCTPP1.
- dCMP [cytosol] + H2O [cytosol] + 2.89352e-07 prot_P32321 [extracellular] → dUMP [cytosol] + NH3 [cytosol]. (No1), encoded by DCTD.
- ATP [cytosol] + dUMP [cytosol] + 5.78704e-05 prot_P23919 [extracellular] → ADP [cytosol] + dUDP [cytosol]. (reversible) (No1), encoded by DTYMK.
- dUDP [cytosol] + H2O [cytosol] + 4.2735e-06 prot_P33316 [extracellular] → dUMP [cytosol] + Pi [cytosol]. (No1), encoded by DUT.
- ADP [cytosol] + dUDP [cytosol] + 5.78704e-05 prot_P23919 [extracellular] → ATP [cytosol] + dUMP [cytosol]. (No1), encoded by DTYMK.
- dCMP [cytosol] + dGTP [cytosol] + 3.80518e-06 prot_P30085 [extracellular] → dCDP [cytosol] + dGDP [cytosol]. (reversible) (No1), encoded by CMPK1.
- dCDP [cytosol] + UDP [cytosol] + 1.47754e-06 prot_P30085 [extracellular] → dCTP [cytosol] + UMP [cytosol]. (No1), encoded by CMPK1.
- dCTP [cytosol] + UMP [cytosol] + 1.47754e-06 prot_P30085 [extracellular] → dCDP [cytosol] + UDP [cytosol]. (reversible) (No1), encoded by CMPK1.
- dCDP [cytosol] + dGDP [cytosol] + 1.47754e-06 prot_P30085 [extracellular] → dCMP [cytosol] + dGTP [cytosol]. (No1), encoded by CMPK1.
- dCMP [cytosol] + dCTP [cytosol] + 3.80518e-06 prot_P30085 [extracellular] → 2 dCDP [cytosol]. (reversible) (No1), encoded by CMPK1.
- 2 dCDP [cytosol] + 1.47754e-06 prot_P30085 [extracellular] → dCMP [cytosol] + dCTP [cytosol]. (No1), encoded by CMPK1.
- dATP [cytosol] + dCMP [cytosol] + 3.80518e-06 prot_P30085 [extracellular] → dADP [cytosol] + dCDP [cytosol]. (reversible) (No1), encoded by CMPK1.
- dADP [cytosol] + UDP [cytosol] + 1.47754e-06 prot_P30085 [extracellular] → dATP [cytosol] + UMP [cytosol]. (No1), encoded by CMPK1.
- dATP [cytosol] + UMP [cytosol] + 1.47754e-06 prot_P30085 [extracellular] → dADP [cytosol] + UDP [cytosol]. (reversible) (No1), encoded by CMPK1.
- dADP [cytosol] + dCDP [cytosol] + 1.47754e-06 prot_P30085 [extracellular] → dATP [cytosol] + dCMP [cytosol]. (No1), encoded by CMPK1.
- CMP [cytosol] + dATP [cytosol] + 2.13675e-06 prot_P30085 [extracellular] → CDP [cytosol] + dADP [cytosol]. (reversible) (No1), encoded by CMPK1.
- CDP [cytosol] + dADP [cytosol] + 1.47754e-06 prot_P30085 [extracellular] → CMP [cytosol] + dATP [cytosol]. (No1), encoded by CMPK1.
- CDP [cytosol] + dCDP [cytosol] + 1.47754e-06 prot_P30085 [extracellular] → CMP [cytosol] + dCTP [cytosol]. (No1), encoded by CMPK1.
- CMP [cytosol] + dCTP [cytosol] + 2.13675e-06 prot_P30085 [extracellular] → CDP [cytosol] + dCDP [cytosol]. (reversible) (No1), encoded by CMPK1.
- dCDP [cytosol] + UDP [cytosol] + 1.47754e-06 prot_P30085 [extracellular] → dCMP [cytosol] + UTP [cytosol]. (No1), encoded by CMPK1.
- CMP [cytosol] + UTP [cytosol] + 2.13675e-06 prot_P30085 [extracellular] → CDP [cytosol] + UDP [cytosol]. (reversible) (No1), encoded by CMPK1.
- GTP [cytosol] + UMP [cytosol] + 1.47754e-06 prot_P30085 [extracellular] → GDP [cytosol] + UDP [cytosol]. (reversible) (No1), encoded by CMPK1.
- 2 UDP [nucleus] + 1.47754e-06 prot_P30085 [extracellular] → UMP [nucleus] + UTP [nucleus]. (No1), encoded by CMPK1.
- CTP [nucleus] + UMP [nucleus] + 1.47754e-06 prot_P30085 [extracellular] → CDP [nucleus] + UDP [nucleus]. (reversible) (No1), encoded by CMPK1.
- CDP [nucleus] + UDP [nucleus] + 1.47754e-06 prot_P30085 [extracellular] → CTP [nucleus] + UMP [nucleus]. (No1), encoded by CMPK1.
- CTP [nucleus] + dCMP [nucleus] + 3.80518e-06 prot_P30085 [extracellular] → CDP [nucleus] + dCDP [nucleus]. (reversible) (No1), encoded by CMPK1.
- CDP [nucleus] + dGDP [nucleus] + 1.47754e-06 prot_P30085 [extracellular] → CMP [nucleus] + dGTP [nucleus]. (No1), encoded by CMPK1.
- dGTP [nucleus] + UMP [nucleus] + 1.47754e-06 prot_P30085 [extracellular] → dGDP [nucleus] + UDP [nucleus]. (reversible) (No1), encoded by CMPK1.
- dGDP [nucleus] + UDP [nucleus] + 1.47754e-06 prot_P30085 [extracellular] → dGTP [nucleus] + UMP [nucleus]. (No1), encoded by CMPK1.
- CMP [nucleus] + dGTP [nucleus] + 2.13675e-06 prot_P30085 [extracellular] → CDP [nucleus] + dGDP [nucleus]. (reversible) (No1), encoded by CMPK1.
- ADP [nucleus] + CDP [nucleus] + 1.47754e-06 prot_P30085 [extracellular] → ATP [nucleus] + CMP [nucleus]. (No1), encoded by CMPK1.
- CDP [nucleus] + dCDP [nucleus] + 1.47754e-06 prot_P30085 [extracellular] → CTP [nucleus] + dCMP [nucleus]. (No1), encoded by CMPK1.
- CMP [nucleus] + CTP [nucleus] + 2.13675e-06 prot_P30085 [extracellular] → 2 CDP [nucleus]. (reversible) (No1), encoded by CMPK1.
- CDP [nucleus] + GDP [nucleus] + 7.30994e-06 prot_P30085 [extracellular] → CMP [nucleus] + GTP [nucleus]. (No1), encoded by CMPK1.
- 2 CDP [nucleus] + 1.47754e-06 prot_P30085 [extracellular] → CMP [nucleus] + CTP [nucleus]. (No1), encoded by CMPK1.
- CDP [nucleus] + UDP [nucleus] + 1.47754e-06 prot_P30085 [extracellular] → CMP [nucleus] + UTP [nucleus]. (No1), encoded by CMPK1.
- UMP [nucleus] + UTP [nucleus] + 1.47754e-06 prot_P30085 [extracellular] → 2 UDP [nucleus]. (reversible) (No1), encoded by CMPK1.
- dCMP [nucleus] + UTP [nucleus] + 3.80518e-06 prot_P30085 [extracellular] → dCDP [nucleus] + UDP [nucleus]. (reversible) (No1), encoded by CMPK1.
- dCDP [nucleus] + UDP [nucleus] + 1.47754e-06 prot_P30085 [extracellular] → dCTP [nucleus] + UMP [nucleus]. (No1), encoded by CMPK1.
- dCTP [nucleus] + UMP [nucleus] + 1.47754e-06 prot_P30085 [extracellular] → dCDP [nucleus] + UDP [nucleus]. (reversible) (No1), encoded by CMPK1.
- dCDP [nucleus] + dGDP [nucleus] + 1.47754e-06 prot_P30085 [extracellular] → dCMP [nucleus] + dGTP [nucleus]. (No1), encoded by CMPK1.
- ADP [nucleus] + dCMP [nucleus] + 8.52079e-05 prot_P27707 [extracellular] → ATP [nucleus] + deoxycytidine [nucleus]. (No1), encoded by DCK.
- ATP [nucleus] + deoxycytidine [nucleus] + 0.000694444 prot_P27707 [extracellular] → ADP [nucleus] + dCMP [nucleus]. (reversible) (No1), encoded by DCK.
- dCMP [nucleus] + UDP [nucleus] + 8.52079e-05 prot_P27707 [extracellular] → deoxycytidine [nucleus] + UTP [nucleus]. (No1), encoded by DCK.
- deoxycytidine [nucleus] + UTP [nucleus] + 0.00155183 prot_P27707 [extracellular] → dCMP [nucleus] + UDP [nucleus]. (reversible) (No1), encoded by DCK.
- dCMP [nucleus] + dGTP [nucleus] + 3.80518e-06 prot_P30085 [extracellular] → dCDP [nucleus] + dGDP [nucleus]. (reversible) (No1), encoded by CMPK1.
- 2 dCDP [nucleus] + 1.47754e-06 prot_P30085 [extracellular] → dCMP [nucleus] + dCTP [nucleus]. (No1), encoded by CMPK1.
- dCMP [nucleus] + dCTP [nucleus] + 3.80518e-06 prot_P30085 [extracellular] → 2 dCDP [nucleus]. (reversible) (No1), encoded by CMPK1.
- dADP [nucleus] + dCDP [nucleus] + 1.47754e-06 prot_P30085 [extracellular] → dATP [nucleus] + dCMP [nucleus]. (No1), encoded by CMPK1.
- dATP [nucleus] + UMP [nucleus] + 1.47754e-06 prot_P30085 [extracellular] → dADP [nucleus] + UDP [nucleus]. (reversible) (No1), encoded by CMPK1.
- dADP [nucleus] + UDP [nucleus] + 1.47754e-06 prot_P30085 [extracellular] → dATP [nucleus] + UMP [nucleus]. (No1), encoded by CMPK1.
- dATP [nucleus] + dCMP [nucleus] + 3.80518e-06 prot_P30085 [extracellular] → dADP [nucleus] + dCDP [nucleus]. (reversible) (No1), encoded by CMPK1.
- CDP [nucleus] + dADP [nucleus] + 1.47754e-06 prot_P30085 [extracellular] → CMP [nucleus] + dATP [nucleus]. (No1), encoded by CMPK1.
- CMP [nucleus] + dATP [nucleus] + 2.13675e-06 prot_P30085 [extracellular] → CDP [nucleus] + dADP [nucleus]. (reversible) (No1), encoded by CMPK1.
- CDP [nucleus] + dCDP [nucleus] + 1.47754e-06 prot_P30085 [extracellular] → CMP [nucleus] + dCTP [nucleus]. (No1), encoded by CMPK1.
- CMP [nucleus] + dCTP [nucleus] + 2.13675e-06 prot_P30085 [extracellular] → CDP [nucleus] + dCDP [nucleus]. (reversible) (No1), encoded by CMPK1.
- dCDP [nucleus] + UDP [nucleus] + 1.47754e-06 prot_P30085 [extracellular] → dCMP [nucleus] + UTP [nucleus]. (No1), encoded by CMPK1.
- ATP [nucleus] + dCMP [nucleus] + 3.80518e-06 prot_P30085 [extracellular] → ADP [nucleus] + dCDP [nucleus]. (reversible) (No1), encoded by CMPK1.
- ADP [nucleus] + dCDP [nucleus] + 1.47754e-06 prot_P30085 [extracellular] → ATP [nucleus] + dCMP [nucleus]. (No1), encoded by CMPK1.
- dCMP [nucleus] + GTP [nucleus] + 3.80518e-06 prot_P30085 [extracellular] → dCDP [nucleus] + GDP [nucleus]. (reversible) (No1), encoded by CMPK1.
- dCDP [nucleus] + GDP [nucleus] + 7.30994e-06 prot_P30085 [extracellular] → dCMP [nucleus] + GTP [nucleus]. (No1), encoded by CMPK1.
- CMP [nucleus] + UTP [nucleus] + 2.13675e-06 prot_P30085 [extracellular] → CDP [nucleus] + UDP [nucleus]. (reversible) (No1), encoded by CMPK1.
- GTP [nucleus] + UMP [nucleus] + 1.47754e-06 prot_P30085 [extracellular] → GDP [nucleus] + UDP [nucleus]. (reversible) (No1), encoded by CMPK1.
- ATP [nucleus] + UMP [nucleus] + 1.47754e-06 prot_P30085 [extracellular] → ADP [nucleus] + UDP [nucleus]. (reversible) (No1), encoded by CMPK1.
- GDP [cytosol] + UDP [cytosol] + 7.30994e-06 prot_P30085 [extracellular] → GTP [cytosol] + UMP [cytosol]. (No1), encoded by CMPK1.
- GDP [nucleus] + UDP [nucleus] + 7.30994e-06 prot_P30085 [extracellular] → GTP [nucleus] + UMP [nucleus]. (No1), encoded by CMPK1.
- ADP [nucleus] + UDP [nucleus] + 1.47754e-06 prot_P30085 [extracellular] → ATP [nucleus] + UMP [nucleus]. (No1), encoded by CMPK1.
- dITP [cytosol] + H+ [cytosol] + H2O [cytosol] + 4.2735e-07 prot_Q9BY32 [extracellular] → dIMP [cytosol] + PPi [cytosol]. (No1), encoded by ITPA.
- dIMP [cytosol] + H2O [cytosol] + 2.86074e-07 prot_Q8TCD5 [extracellular] → deoxyinosine [cytosol] + H+ [cytosol] + Pi [cytosol]. (No1), encoded by NT5C.
- ADP-glucose + H2O → pmet_HMR_8443 in the cytosol. (arm), encoded by NUDT5 or ADPRM or NUDT9.
- deoxyadenosine + H2O + 1.54321e-06 prot_P00813 → deoxyinosine + NH3 in the extracellular. (No1), encoded by ADA.
- ATP + 2 H2O → pmet_HMR_8474 in the extracellular. (arm), encoded by ENTPD2 or ENTPD1 or CANT1 or ENTPD5 or ENTPD8 or ENTPD4 or ENTPD6.
- H+ + NADPH + oxidized thioredoxin → pmet_HMR_8482 in the mitochondria. (arm), encoded by TXNRD2 or TXNRD3 or TXNRD1.
- H2O + UMP → pmet_HMR_8487 in the extracellular. (arm), encoded by NT5C3A or NT5E.
- H2O [cytosol] + XTP [cytosol] + 4.2735e-07 prot_Q9BY32 [extracellular] → PPi [cytosol] + xanthosine-5-phosphate [cytosol]. (No1), encoded by ITPA.
- H2O [cytosol] + ITP [cytosol] + 4.2735e-07 prot_Q9BY32 [extracellular] → IMP [cytosol] + PPi [cytosol]. (No1), encoded by ITPA.
- CMP [cytosol] + GTP [cytosol] + 2.13675e-06 prot_P30085 [extracellular] → CDP [cytosol] + GDP [cytosol]. (reversible) (No1), encoded by CMPK1.
- ATP [cytosol] + CMP [cytosol] + 2.13675e-06 prot_P30085 [extracellular] → ADP [cytosol] + CDP [cytosol]. (reversible) (No1), encoded by CMPK1.
- ATP [mitochondria] + CMP [mitochondria] + 2.13675e-06 prot_Q5EBM0 [extracellular] → ADP [mitochondria] + CDP [mitochondria]. (reversible) (No1), encoded by CMPK2.
- ADP [mitochondria] + CDP [mitochondria] + 1.47754e-06 prot_Q5EBM0 [extracellular] → ATP [mitochondria] + CMP [mitochondria]. (No1), encoded by CMPK2.
- AMP [mitochondria] + GTP [mitochondria] + 2.37417e-06 prot_Q9UIJ7 [extracellular] → ADP [mitochondria] + GDP [mitochondria]. (reversible) (No1), encoded by AK3.
- ATP [nucleus] + CMP [nucleus] + 2.13675e-06 prot_P30085 [extracellular] → ADP [nucleus] + CDP [nucleus]. (reversible) (No1), encoded by CMPK1.
- CMP [nucleus] + GTP [nucleus] + 2.13675e-06 prot_P30085 [extracellular] → CDP [nucleus] + GDP [nucleus]. (reversible) (No1), encoded by CMPK1.
- ATP [cytosol] + deoxyuridine [cytosol] + 5.24109e-05 prot_P04183 [extracellular] → ADP [cytosol] + dUMP [cytosol]. (No1), encoded by TK1.
- 2-deoxy-D-ribose-1-phosphate [cytosol] + uracil [cytosol] + 6.5591e-05 prot_Q16831 [extracellular] → deoxyuridine [cytosol] + Pi [cytosol]. (No1), encoded by UPP1.
- deoxyuridine [cytosol] + Pi [cytosol] + 6.5591e-05 prot_Q16831 [extracellular] → 2-deoxy-D-ribose-1-phosphate [cytosol] + uracil [cytosol]. (reversible) (No1), encoded by UPP1.
- ADP [mitochondria] + dTTP [mitochondria] + 1.98413e-07 prot_O00746 [extracellular] → ATP [mitochondria] + dTDP [mitochondria]. (No1), encoded by NME4.
- ATP [mitochondria] + dTDP [mitochondria] + 2.08855e-05 prot_O00746 [extracellular] → ADP [mitochondria] + dTTP [mitochondria]. (reversible) (No1), encoded by NME4.
- ADP [mitochondria] + dCTP [mitochondria] + 1.98413e-07 prot_O00746 [extracellular] → ATP [mitochondria] + dCDP [mitochondria]. (No1), encoded by NME4.
- ATP [mitochondria] + dCDP [mitochondria] + 1.05219e-06 prot_O00746 [extracellular] → ADP [mitochondria] + dCTP [mitochondria]. (reversible) (No1), encoded by NME4.
- adenosine [cytosol] + Pi [cytosol] + 0.000163399 prot_P00491 [extracellular] → adenine [cytosol] + ribose-1-phosphate [cytosol]. (No1), encoded by PNP.
- adenine [cytosol] + ribose-1-phosphate [cytosol] + 2.52525e-06 prot_P00491 [extracellular] → adenosine [cytosol] + Pi [cytosol]. (reversible) (No1), encoded by PNP.

Subsystem: Nucleotide metabolism